One subsystem of iPN730_etac (itsamit/Lachancea-kluyveri), a genome-scale metabolic model of an organism or community that the file does not name: 13 reactions and 4 genes.
The model file names no subsystems; reactions are grouped by the subsystem or pathway that their identifiers have in BiGG, VMH, KEGG or MetaCyc, so a group may be only a fragment of its pathway.

1. fatty acyl CoA peroxisomal transport via ABC system
   ATP [peroxisome] + H2O [peroxisome] + Octadecynoyl_CoA [cytosol] -> ADP [peroxisome] + H plus [peroxisome] + Octadecynoyl_CoA [peroxisome] + Phosphate [peroxisome]
   Genes: PCCGCIGL_07111 or PCCGCIGL_06483

2. AMPATP transporter peroxisomal
   AMP [peroxisome] + ATP [cytosol] + H plus [peroxisome] -> AMP [cytosol] + ATP [peroxisome] + H plus [cytosol]
   Genes: PCCGCIGL_04682

3. phosphate peroxisomal transport via proton symport
   H plus [cytosol] + Phosphate [cytosol] <-> H plus [peroxisome] + Phosphate [peroxisome]

4. ADPATP transporter peroxisomal
   ADP [peroxisome] + ATP [cytosol] + H plus [peroxisome] -> ADP [cytosol] + ATP [peroxisome] + H plus [cytosol]
   Genes: PCCGCIGL_04682

5. fatty acid peroxisomal transport
   hexacosanoate [cytosol] -> hexacosanoate [peroxisome]
   Genes: PCCGCIGL_02778

6. fatty acyl CoA transport via ABC system
   ATP [peroxisome] + H2O [peroxisome] + strcoa [cytosol] -> ADP [peroxisome] + H plus [peroxisome] + Phosphate [peroxisome] + strcoa [peroxisome]
   Genes: PCCGCIGL_07111 or PCCGCIGL_06483

7. fatty acyl CoA peroxisomal transport via ABC system
   ATP [peroxisome] + H2O [peroxisome] + Palmitoyl_CoA [cytosol] -> ADP [peroxisome] + H plus [peroxisome] + Phosphate [peroxisome] + Palmitoyl_CoA [peroxisome]
   Genes: PCCGCIGL_07111 or PCCGCIGL_06483

8. fatty acyl CoA peroxisomal transport via ABC system
   ATP [peroxisome] + H2O [peroxisome] + Hexadecenoyl_CoA [cytosol] -> ADP [peroxisome] + H plus [peroxisome] + Hexadecenoyl_CoA [peroxisome] + Phosphate [peroxisome]
   Genes: PCCGCIGL_07111 or PCCGCIGL_06483

9. fatty acyl CoA peroxisomal transport via ABC system
   ATP [peroxisome] + H2O [peroxisome] + Octadecenoyl_CoA [cytosol] -> ADP [peroxisome] + H plus [peroxisome] + Octadecenoyl_CoA [peroxisome] + Phosphate [peroxisome]
   Genes: PCCGCIGL_07111 or PCCGCIGL_06483

10. fatty acid peroxisomal transport via ABC system
   ATP [peroxisome] + H2O [peroxisome] + Myristoyl_CoA [cytosol] -> ADP [peroxisome] + H plus [peroxisome] + Phosphate [peroxisome] + Myristoyl_CoA [peroxisome]
   Genes: PCCGCIGL_07111 or PCCGCIGL_06483

11. fatty acid peroxisomal transport
   tetracosanoate [cytosol] -> tetracosanoate [peroxisome]
   Genes: PCCGCIGL_02778

12. fatty acid peroxisomal transport via ABC system
   ATP [peroxisome] + H2O [peroxisome] + Tetradecenoyl_CoA [cytosol] -> ADP [peroxisome] + H plus [peroxisome] + Phosphate [peroxisome] + Tetradecenoyl_CoA [peroxisome]
   Genes: PCCGCIGL_07111 or PCCGCIGL_06483

13. H2O transport peroxisomal
   H2O [cytosol] <-> H2O [peroxisome]

Genes: PCCGCIGL_07111, PCCGCIGL_06483, PCCGCIGL_02778, PCCGCIGL_04682

Subsystem: Transport, Peroxisomal